Benzoate degradation - Listeria monocytogenes CFSAN006122
KEGG pathway lmv00362
Organism: Listeria monocytogenes CFSAN006122 (Prokaryotes > Bacteria > Bacilli > Listeria)
Projected from a reference pathway through KEGG orthologs, so not all of it need apply to this organism.
Class: Metabolism > Xenobiotics biodegradation and metabolism

Reactions:
Catechol => 2-Hydroxymuconate semialdehyde. Catechol + Oxygen <=> 2-Hydroxymuconate semialdehyde (R00816, EC 1.13.11.2). Catalysed by catechol 2,3-dioxygenase: Y193_12520.
2-Hydroxymuconate <=> gamma-Oxalocrotonate (R03966, EC 5.3.2.6). Catalysed by 4-oxalocrotonate tautomerase: Y193_02885.
Acetoacetyl-CoA => Acetyl-CoA. 2 Acetyl-CoA <=> CoA + Acetoacetyl-CoA (R00238, EC 2.3.1.9). Catalysed by acetyl-CoA C-acetyltransferase: Y193_08635.
3-Sulfocatechol => 2-Hydroxymuconate. 3-Sulfocatechol + Oxygen + H2O <=> 2-Hydroxymuconate + Sulfite (R07795, EC 1.13.11.2). Catalysed by catechol 2,3-dioxygenase: Y193_12520.
